One subsystem of AGORA 1.03 Paenibacillus barengoltzii G22, a genome-scale metabolic model of Paenibacillus barengoltzii G22: 31 reactions and 25 genes.

- chorismate + L-glutamine => 4-amino-4-deoxychorismate + L-glutamate(1-) in the cytosol. 4-amino-4-deoxychorismate synthase (EC 2.6.1.85), encoded by 1235795.3.peg.4279 or 1235795.3.peg.4280.
- 4-amino-4-deoxychorismate => 4-Aminobenzoate + H+ + pyruvate in the cytosol. 4-aminobenzoate synthase (EC 4.1.3.38), encoded by 1235795.3.peg.4279 or 1235795.3.peg.4280.
- 2-Amino-4-hydroxy-6-hydroxymethyl-7,8-dihydropteridine + 4-Aminobenzoate => Dihydropteroate + H2O in the cytosol. dihydropteroate synthase, encoded by g.31355.CDS.4162.
- ATP + Dihydropteroate + L-glutamate(1-) => ADP + 7,8-Dihydrofolate + H+ + phosphate in the cytosol. dihydrofolate synthase (EC 6.3.2.12, 6.3.2.17), encoded by 1235795.3.peg.486.
- 7,8-Dihydrofolate + NADP+ <=> Folate + NADPH in the cytosol. dihydrofolate reductase, encoded by g.31355.CDS.1668 or g.31355.CDS.4075.
- 7,8-Dihydrofolate + H+ + NADPH <=> NADP+ + 5,6,7,8-Tetrahydrofolate in the cytosol. Dihydrofolate Reductase (EC 1.5.1.3), encoded by 1235795.3.peg.1509 or 1235795.3.peg.4140.
- ATP + 4 L-glutamate(1-) + 5,6,7,8-Tetrahydrofolate => pentaglutamyl folate (THF) + ADP + 3 H2O + H+ + phosphate in the cytosol. Folylpolyglutamate Synthetase, encoded by 1235795.3.peg.486.
- ATP + L-glutamate(1-) + 5,6,7,8-Tetrahydrofolate => ADP + H+ + phosphate + Tetrahydrofolyl-[Glu](2) in the cytosol. TetrahydrofolateL-glutamate gamma-ligase (ADP-forming) (EC 6.3.2.17), encoded by g.31355.CDS.155 and g.31355.CDS.155.
- ATP + Formate + 5,6,7,8-Tetrahydrofolate => 10-Formyltetrahydrofolate + ADP + phosphate in the cytosol. Formate-Tetrahydrofolate Ligase, encoded by g.31355.CDS.3789.
- 10-Formyltetrahydrofolate + ATP + 4 L-glutamate(1-) => 10-formyltetrahydrofolate-[Glu](5) + ADP + 3 H2O + H+ + phosphate in the cytosol. Folylpolyglutamate Synthetase (10Fthf), encoded by g.31355.CDS.155 and g.31355.CDS.155.
- 10-Formyltetrahydrofolate + H2O => Formate + H+ + 5,6,7,8-Tetrahydrofolate in the cytosol. formyltetrahydrofolate deformylase (EC 3.5.1.10), encoded by g.31355.CDS.2782.
- 5-Formiminotetrahydrofolate + L-glutamate(1-) <=> N-Formimidoyl-L-glutamate + H+ + 5,6,7,8-Tetrahydrofolate in the cytosol. Glutamate formiminotransferase (EC 2.1.2.5) @ Glutamate formyltransferase, encoded by g.31355.CDS.1204.
- Glycine + NAD+ + 5,6,7,8-Tetrahydrofolate => CO2 + 5,10-Methylenetetrahydrofolate + NADH + Ammonium in the cytosol. Glycine Cleavage System (EC 1.4.4.2, 1.8.1.4, 2.1.2.10), encoded by g.31355.CDS.2493.
- 5-Methyltetrahydrofolate + NADP+ <=> 2 H+ + 5,10-Methylenetetrahydrofolate + NADPH in the cytosol. methylenetetrahydrofolate reductase NADPH2, encoded by g.31355.CDS.1238.
- 5,10-Methylenetetrahydrofolate + NADP+ <=> 5,10-Methenyltetrahydrofolate + NADPH in the cytosol. Methylenetetrahydrofolate Dehydrogenase (NADP) (EC 1.5.1.5), encoded by g.31355.CDS.1715 and g.31355.CDS.1715.
- 5-formyltetrahydrofolate(2-) + H+ <=> H2O + 5,10-Methenyltetrahydrofolate in the cytosol. aminomethyltransferase, encoded by g.31355.CDS.2493.
- H2O + 5,10-Methenyltetrahydrofolate <=> 10-Formyltetrahydrofolate + H+ in the cytosol. Methenyltetrahydrofolate Cyclohydrolase (EC 1.5.1.15, 3.5.4.9), encoded by g.31355.CDS.3789 or (g.31355.CDS.1715 and g.31355.CDS.1715).
- 5-Methyltetrahydrofolate + NAD+ <=> 2 H+ + 5,10-Methylenetetrahydrofolate + NADH in the cytosol. 5-Methyltetrahydrofolate:NAD+ Oxidoreductase / Ec:1.5.1.20, encoded by g.31355.CDS.1238.
- 4-Aminobenzoate + 6-hydroxymethyl-dihydropterin pyrophosphate => Dihydropteroate + Diphosphate in the cytosol. dihydropteroate synthase (EC 2.5.1.15), encoded by 1235795.3.peg.4277.
- 2-Amino-4-hydroxy-6-hydroxymethyl-7,8-dihydropteridine diphosphate + 4-Aminobenzoate => Dihydropteroate + Diphosphate in the cytosol. dihydropteroate synthase (EC 2.5.1.15), encoded by g.31355.CDS.4162.
- 7,8-dihydroneopterin 3-triphosphate(4-) + 3 H2O => Dihydroneopterin + 2 H+ + 3 phosphate in the cytosol. alkaline phosphatase (Dihydroneopterin) (EC 3.1.3.1), encoded by g.31355.CDS.1722.
- Dihydroneopterin => 2-Amino-4-hydroxy-6-hydroxymethyl-7,8-dihydropteridine + glycolaldehyde in the cytosol. dihydroneopterin aldolase, encoded by g.31355.CDS.4131.
- 2-Amino-4-hydroxy-6-hydroxymethyl-7,8-dihydropteridine + ATP => 2-Amino-4-hydroxy-6-hydroxymethyl-7,8-dihydropteridine diphosphate + AMP + H+ in the cytosol. 2-amino-4-hydroxy-6-hydroxymethyldihydropteridine diphosphokinase, encoded by g.31355.CDS.4133.
- Dihydroneopterin => 6-hydroxymethyl dihydropterin + glycolaldehyde in the cytosol. dihydroneopterin aldolase, encoded by 1235795.3.peg.4276.
- 6-hydroxymethyl dihydropterin + ATP => 6-hydroxymethyl-dihydropterin pyrophosphate + AMP + H+ in the cytosol. 6-hydroxymethyl-dihydropterin pyrophosphokinase (EC 2.7.6.3), encoded by 1235795.3.peg.4275.
- meso-2,6-Diaminoheptanedioate + H2O + NADP+ <=> H+ + L-2-Amino-6-oxopimelate + NADPH + Ammonium in the cytosol. Meso-diaminopimelate D-dehydrogenase, encoded by g.31355.CDS.3844.
- 5-formyltetrahydrofolate(2-) + ATP => ADP + 5,10-Methenyltetrahydrofolate + phosphate in the cytosol. 5-Formethyltetrahydrofolate Cyclo-Ligase (EC 6.3.3.2), encoded by g.31355.CDS.2719.
- GTP + H2O => Formamidopyrimidine nucleoside triphosphate in the cytosol. GTP 7, 8-8, 9-Dihydrolase (EC 3.5.4.16), encoded by g.31355.CDS.3104 or g.31355.CDS.3271.
- Formamidopyrimidine nucleoside triphosphate + H2O => 2,5-Diaminopyrimidine nucleoside triphosphate + Formate + H+ in the cytosol. Formamidopyrimidine Nucleoside Triphosphate 7, 8-8, 9-Dihydrolase (EC 3.5.4.16), encoded by g.31355.CDS.3104 or g.31355.CDS.3271.
- 2,5-Diaminopyrimidine nucleoside triphosphate => 2,5-Diamino-6-(5-triphosphoryl-3,4-trihydroxy-2-oxopentyl)- amino-4-oxopyrimidine in the cytosol. GTP 7, 8-8, 9-Dihydrolase (EC 3.5.4.16), encoded by g.31355.CDS.3104 or g.31355.CDS.3271.
- 7,8-dihydroneopterin 3-triphosphate(4-) + H2O => 2,5-Diamino-6-(5-triphosphoryl-3,4-trihydroxy-2-oxopentyl)- amino-4-oxopyrimidine in the cytosol. 2-Amino-4-Hydroxy-6- (Erythro-1, 2, 3-Trihydroxypropyl) Dihydropteridine Triphosphate 7, 8-8, 9-Dihydrolase (EC 3.5.4.16), encoded by g.31355.CDS.3104 or g.31355.CDS.3271.

Subsystem: Folate metabolism